Shigella_flexneri_2a_str._2457T_SEED_model (yw595/SEED): L-ascorbate utilization (and related gene clusters)
Organism: Shigella flexneri 2a str. 2457T
6 reactions and 6 genes.

- NADP + 3-Dehydro-L-gulonate <=> NADPH + H+ + 2,3-Dioxo-L-gulonate in the cytosol. 3-Dehydro-L-gulonate:NADP+ 2-oxidoreductase (EC 1.1.1.130), encoded by peg.3569.
- NAD + 3-Dehydro-L-gulonate <=> NADH + H+ + 2,3-Dioxo-L-gulonate in the cytosol. 3-Dehydro-L-gulonate:NAD+ 2-oxidoreductase (EC 1.1.1.130), encoded by peg.3569.
- H2O + L-Ascorbate 6-phosphate => 3-keto-L-gulonate-6-phosphate in the cytosol. L-ascorbate 6-phosphate lactonase (EC 3.1.1.-), encoded by peg.3992.
- H+ + 3-keto-L-gulonate-6-phosphate => CO2 + L-Xylulose 5-phosphate in the cytosol. 3-dehydro-L-gulonate-6-phosphate carboxy-lyase (EC 4.1.1.85), encoded by peg.3996.
- L-ribulose-5-phosphate <=> L-Xylulose 5-phosphate in the cytosol. L-ribulose-5-phosphate 3-epimerase (EC 5.1.3.22), encoded by peg.3997.
- L-ribulose-5-phosphate <=> D-Xylulose5-phosphate in the cytosol. L-ribulose-5-phosphate 4-epimerase (EC 5.1.3.4), encoded by (peg.3998) or (peg.55).